Path2Models BMID000000142069: Glycolysis / Gluconeogenesis
Organism: Mycobacterium indicus pranii MTCC 9506
37 reactions and 54 genes.
The model assigns no subsystems; reactions are grouped by the KEGG pathway of their KEGG reaction, so a group may be only a fragment of its pathway. Arrows are two-way because the pipeline did not curate directions.

1. D-fructose-1,6-bisphosphate D-glyceraldehyde-3-phosphate-lyase (glycerone-phosphate-forming), EC 4.1.2.13
   D-fructofuranose 1,6-bisphosphate(4-) <-> D-glyceraldehyde 3-phosphate + glycerone phosphate  (intracellular)
   Genes: MIP_07103 or MIP_07730
   KEGG R01068, R01070

2. D-glyceraldehyde-3-phosphate:NAD+ oxidoreductase (phosphorylating), EC 1.2.1.12, 1.2.1.13, 1.2.1.59
   H(+) + NADH(2-) + 3-phosphonato-D-glyceroyl phosphate(4-) <-> D-glyceraldehyde 3-phosphate + NAD(+) + phosphate  (intracellular)
   Genes: MIP_04796
   KEGG R01061

3. D-glyceraldehyde-3-phosphate aldose-ketose-isomerase, EC 5.3.1.1
   glycerone phosphate <-> D-glyceraldehyde 3-phosphate  (intracellular)
   Genes: MIP_04791
   KEGG R01015

4. D-glyceraldehyde-3-phosphate:NADP+ oxidoreductase (phosphorylating), EC 1.2.1.13, 1.2.1.59
   H(+) + 3-phosphonato-D-glyceroyl phosphate(4-) + NADPH <-> NADP(+) + D-glyceraldehyde 3-phosphate + phosphate  (intracellular)
   Genes: MIP_04796
   KEGG R01063

5. Ethanol:NADP+ oxidoreductase, EC 1.1.1.1, 1.1.1.184, 1.1.1.191, 1.1.1.2, 1.1.1.21, 1.1.1.215, 1.1.1.263, 1.1.1.265, 1.1.1.283, 1.1.1.71, 1.1.1.72, 1.1.1.79, 1.1.1.91
   H(+) + NADPH + acetaldehyde <-> ethanol + NADP(+)  (intracellular)
   Genes: MIP_00282 or MIP_01078 or MIP_02629 or MIP_03973 or MIP_07632
   KEGG R00746

6. ethanol:NAD+ oxidoreductase, EC 1.1.1.1, 1.1.1.6, 1.1.1.71, 1.1.1.78
   H(+) + NADH(2-) + acetaldehyde <-> ethanol + NAD(+)  (intracellular)
   Genes: MIP_00282 or MIP_01078 or MIP_02629 or MIP_03973 or MIP_07632
   KEGG R00754

7. ethanol:cytochrome c oxidoreductase, EC 1.1.2.8
   2 H(+) + 2 ferrocytochrome c + acetaldehyde <-> 2 ferricytochrome c + ethanol  (intracellular)
   Genes: MIP_00282 or MIP_01078 or MIP_02629 or MIP_03973 or MIP_07632
   KEGG R05198

8. ethanol:cytochrome c oxidoreductase, EC 1.1.2.7
   2 H(+) + 2 a reduced cytochrome cL + acetaldehyde <-> ethanol + 2 Cytochrome cL  (intracellular)
   Genes: MIP_00282 or MIP_01078 or MIP_02629 or MIP_03973 or MIP_07632
   KEGG R09127

9. enzyme N6-(dihydrolipoyl)lysine:NAD+ oxidoreductase, EC 1.8.1.4
   H(+) + NADH(2-) + Enzyme N6-(lipoyl)lysine <-> dihydrolipoylprotein + NAD(+)  (intracellular)
   Genes: MIP_01133 or MIP_06244 or MIP_06940 or MIP_02511 or MIP_02513 or MIP_03148 or MIP_00160 or MIP_01259 or MIP_02457 or MIP_02459 or MIP_02460 or MIP_03084 or MIP_03833 or MIP_03836
   KEGG R07618

10. acetyl-CoA:enzyme N6-(dihydrolipoyl)lysine S-acetyltransferase, EC 2.3.1.12
   dihydrolipoylprotein + acetyl-CoA(4-) <-> CoA + [Dihydrolipoyllysine-residue acetyltransferase] S-acetyldihydrolipoyllysine  (intracellular)
   Genes: MIP_02460 or MIP_00160 or MIP_01133 or MIP_01259 or MIP_02457 or MIP_02459 or MIP_03084 or MIP_03833 or MIP_03836 or MIP_06244 or MIP_06940
   KEGG R02569

11. R03270, EC 1.2.4.1
   H(+) + [Dihydrolipoyllysine-residue acetyltransferase] S-acetyldihydrolipoyllysine + Thiamine diphosphate <-> 2-Hydroxyethyl-ThPP + Enzyme N6-(lipoyl)lysine  (intracellular)
   Genes: MIP_00160 or MIP_01259 or MIP_02457 or MIP_02459 or MIP_03084 or MIP_03833 or MIP_03836 or MIP_01133 or MIP_02460 or MIP_06244 or MIP_06940
   KEGG R03270

12. pyruvate:thiamin diphosphate acetaldehydetransferase (decarboxylating), EC 1.2.4.1, 2.2.1.6, 4.1.1.1
   H(+) + H(+) + pyruvate + Thiamine diphosphate <-> CO(2) + 2-Hydroxyethyl-ThPP  (intracellular)
   Genes: MIP_00160 or MIP_01259 or MIP_02457 or MIP_02459 or MIP_03084 or MIP_03833 or MIP_03836 or MIP_01018 or MIP_03909 or MIP_05485 or MIP_05553 or MIP_05555 or MIP_06481 or MIP_07330 or MIP_01133 or MIP_02460 or MIP_06244 or MIP_06940
   KEGG R00014

13. GTP:oxaloacetate carboxy-lyase (adding GTP;phosphoenolpyruvate-forming), EC 4.1.1.32
   H(+) + oxaloacetate + GTP <-> CO(2) + GDP(2-) + phosphoenolpyruvate  (intracellular)
   Genes: MIP_07395 or MIP_04787
   KEGG R00431

14. ITP:oxaloacetate carboxy-lyase (adding ITP; phosphoenolpyruvate-forming), EC 4.1.1.32, 4.1.1.49
   H(+) + CO(2) + phosphoenolpyruvate + IDP <-> ITP(3-) + oxaloacetate  (intracellular)
   Genes: MIP_07395 or MIP_04787
   KEGG R00726

15. ATP:oxaloacetate carboxy-lyase (transphosphorylating;phosphoenolpyruvate-forming), EC 4.1.1.49
   CO(2) + ADP + phosphoenolpyruvate <-> ATP + oxaloacetate  (intracellular)
   Genes: MIP_04787 or MIP_07395
   KEGG R00341

16. pyruvate:ferredoxin 2-oxidoreductase (CoA-acetylating), EC 1.2.7.-, 1.2.7.1
   H(+) + CO(2) + reduced ferredoxin + acetyl-CoA(4-) <-> CoA + oxidized ferredoxin + pyruvate  (intracellular)
   Genes: MIP_00160 or MIP_01133 or MIP_01259 or MIP_02457 or MIP_02459 or MIP_02460 or MIP_03084 or MIP_03833 or MIP_03836 or MIP_06244 or MIP_06940
   KEGG R01196

17. ATP:pyruvate 2-O-phosphotransferase, EC 2.7.1.40
   pyruvate + ATP <-> H(+) + ADP + phosphoenolpyruvate  (intracellular)
   Genes: MIP_04451 or MIP_02524 or MIP_00303 or MIP_00309 or MIP_00316
   KEGG R00200

18. 2-phospho-D-glycerate hydro-lyase (phosphoenolpyruvate-forming), EC 4.2.1.11
   H2O + phosphoenolpyruvate <-> 2-phospho-D-glycerate  (intracellular)
   Genes: MIP_01721
   KEGG R00658

19. 2-Phospho-D-glycerate 2,3-phosphomutase, EC 5.4.2.1, 5.4.2.4
   3-phospho-D-glycerate <-> 2-phospho-D-glycerate  (intracellular)
   Genes: MIP_00493 or MIP_00620 or MIP_02552 or MIP_03109 or MIP_06066 or MIP_06902
   KEGG R01518

20. (S)-Lactate:NAD+ oxidoreductase, EC 1.1.1.27
   H(+) + NADH(2-) + pyruvate <-> (S)-lactate + NAD(+)  (intracellular)
   Genes: MIP_04000 or MIP_06628
   KEGG R00703

21. ATP:D-fructose-6-phosphate 1-phosphotransferase, EC 2.7.1.11
   H(+) + D-fructofuranose 1,6-bisphosphate(4-) + ADP <-> ATP + beta-D-fructofuranose 6-phosphate(2-)  (intracellular)
   Genes: MIP_05570 or MIP_01816
   KEGG R00756, R04779

22. D-Fructose-1,6-bisphosphate 1-phosphohydrolase, EC 3.1.3.11
   H2O + D-fructofuranose 1,6-bisphosphate(4-) <-> beta-D-fructofuranose 6-phosphate(2-) + phosphate  (intracellular)
   Genes: MIP_01816 or MIP_05570
   KEGG R00762, R04780

23. alpha-D-Glucose 6-phosphate ketol-isomerase, EC 5.3.1.9
   beta-D-fructofuranose 6-phosphate(2-) <-> alpha-D-glucose 6-phosphate(2-)  (intracellular)
   Genes: MIP_01556
   KEGG R02740

24. alpha-D-Glucose 1-phosphate 1,6-phosphomutase, EC 5.4.2.10, 5.4.2.2, 5.4.2.5, 5.4.2.6, 5.4.2.8
   alpha-D-glucose 6-phosphate(2-) <-> alpha-D-glucose 1-phosphate(2-)  (intracellular)
   Genes: MIP_05759
   KEGG R00959

25. alpha-D-Glucose 6-phosphate ketol-isomerase, EC 5.1.3.15, 5.3.1.9
   alpha-D-glucose 6-phosphate(2-) <-> beta-D-glucose 6-phosphate(2-)  (intracellular)
   Genes: MIP_01556
   KEGG R02739

26. D-glucose-6-phosphate aldose-ketose-isomerase, EC 5.3.1.9
   beta-D-fructofuranose 6-phosphate(2-) <-> beta-D-glucose 6-phosphate(2-)  (intracellular)
   Genes: MIP_01556
   KEGG R00771, R03321

27. ATP:beta-D-glucose 6-phosphotransferase, EC 2.7.1.1, 2.7.1.2
   H(+) + beta-D-glucose 6-phosphate(2-) + ADP <-> beta-D-glucose + ATP  (intracellular)
   Genes: MIP_06684 or MIP_05157
   KEGG R01600

28. Polyphosphate:D-glucose 6-phosphotransferase, EC 2.7.1.63
   beta-D-glucose + an oligophosphate <-> an oligophosphate + beta-D-glucose 6-phosphate(2-)  (intracellular)
   Genes: MIP_05157 or MIP_06684
   KEGG R02187

29. Polyphosphate:D-glucose 6-phosphotransferase, EC 2.7.1.63
   an oligophosphate + alpha-D-glucose <-> an oligophosphate + alpha-D-glucose 6-phosphate(2-)  (intracellular)
   Genes: MIP_05157 or MIP_06684
   KEGG R02189

30. ATP:alpha-D-glucose 6-phosphotransferase, EC 2.7.1.1, 2.7.1.2
   H(+) + alpha-D-glucose 6-phosphate(2-) + ADP <-> ATP + alpha-D-glucose  (intracellular)
   Genes: MIP_06684 or MIP_05157
   KEGG R01786

31. alpha-D-Glucose 6-phosphate phosphohydrolase, EC 3.1.3.9
   H2O + alpha-D-glucose 6-phosphate(2-) <-> phosphate + alpha-D-glucose  (intracellular)
   Genes: MIP_05157 or MIP_06684
   KEGG R01788

32. ADP:D-glucose 6-phosphotransferase, EC 2.7.1.147
   H(+) + AMP + alpha-D-glucose 6-phosphate(2-) <-> ADP + alpha-D-glucose  (intracellular)
   Genes: MIP_05157 or MIP_06684
   KEGG R09085

33. ADP:D-glucose 6-phosphotransferase, EC 2.7.1.147
   H(+) + AMP + beta-D-glucose 6-phosphate(2-) <-> beta-D-glucose + ADP  (intracellular)
   Genes: MIP_05157 or MIP_06684
   KEGG R09086

34. ADP:D-fructose-6-phosphate 1-phosphotransferase, EC 2.7.1.146
   H(+) + AMP + D-fructofuranose 1,6-bisphosphate(4-) <-> ADP + beta-D-fructofuranose 6-phosphate(2-)  (intracellular)
   Genes: MIP_01816 or MIP_05570
   KEGG R05805, R09084

35. ATP:3-phospho-D-glycerate 1-phosphotransferase, EC 2.7.2.3
   3-phosphonato-D-glyceroyl phosphate(4-) + ADP <-> 3-phospho-D-glycerate + ATP  (intracellular)
   Genes: MIP_04793
   KEGG R01512

36. Acetate:CoA ligase (AMP-forming), EC 6.2.1.1
   diphosphate(3-) + AMP + acetyl-CoA(4-) <-> CoA + acetate + ATP  (intracellular)
   Genes: MIP_00812
   KEGG R00235

37. Acetate:CoA ligase (ADP-forming), EC 6.2.1.13
   CoA + acetate + ATP <-> acetyl-CoA(4-) + ADP + phosphate  (intracellular)
   Genes: MIP_00812
   KEGG R00229

Genes: MIP_07103, MIP_07730, MIP_00282, MIP_01078, MIP_02629, MIP_03973, MIP_07632, MIP_00160, MIP_01259, MIP_02457, MIP_02459, MIP_03084, MIP_03833, MIP_03836, MIP_01018, MIP_03909, MIP_05485, MIP_05553, MIP_05555, MIP_06481, MIP_07330, MIP_01133, MIP_02460, MIP_06244, MIP_06940, MIP_04451, MIP_02524, MIP_00303, MIP_00309, MIP_00316, MIP_01721, MIP_00493, MIP_00620, MIP_02552, MIP_03109, MIP_06066, MIP_06902, MIP_04796, MIP_04791, MIP_05570, MIP_01816, MIP_01556, MIP_05759, MIP_06684, MIP_05157, MIP_02511, MIP_02513, MIP_03148, MIP_04793, MIP_07395, MIP_04787, MIP_00812, MIP_04000, MIP_06628